Carbon fixation in photosynthetic organisms - Sulfolobus acidocaldarius Ron12/I
KEGG pathway sacr00710
Organism: Sulfolobus acidocaldarius Ron12/I (Prokaryotes > Archaea > Thermoproteota > Sulfolobus)
Genes are placed on KEGG's reference pathway by orthology. The organism may not use every step.
Only part of this genome's gene assignments is listed here.
Class: Metabolism > Energy metabolism

[CAM (Crassulacean acid metabolism), dark (module M00168, complete in this genome)]
(1) Phosphoenolpyruvate + CO2 => Oxaloacetate. Orthophosphate + Oxaloacetate <=> H2O + Phosphoenolpyruvate + CO2 (R00345, EC 4.1.1.31). Catalysed by phosphoenolpyruvate carboxylase: SacRon12I_00280.
(2) Oxaloacetate => (S)-Malate. (S)-Malate + NAD+ <=> Oxaloacetate + NADH + H+ (R00342, EC 1.1.1.37). Catalysed by malate dehydrogenase: SacRon12I_01200.

[Further reactions]
- 3-Phospho-D-glycerate => 3-Phospho-D-glyceroyl phosphate. ATP + 3-Phospho-D-glycerate <=> ADP + 3-Phospho-D-glyceroyl phosphate (R01512, EC 2.7.2.3). Catalysed by phosphoglycerate kinase: pgk (SacRon12I_06600).
- 3-Phospho-D-glyceroyl phosphate => D-Glyceraldehyde 3-phosphate. D-Glyceraldehyde 3-phosphate + Orthophosphate + NAD+ <=> 3-Phospho-D-glyceroyl phosphate + NADH + H+ (R01061, EC 1.2.1.59). Catalysed by glyceraldehyde-3-phosphate dehydrogenase (NAD(P)+) (phosphorylating): SacRon12I_06605.
- 3-Phospho-D-glyceroyl phosphate => D-Glyceraldehyde 3-phosphate. D-Glyceraldehyde 3-phosphate + Orthophosphate + NADP+ <=> 3-Phospho-D-glyceroyl phosphate + NADPH + H+ (R01063, EC 1.2.1.59). Catalysed by glyceraldehyde-3-phosphate dehydrogenase (NAD(P)+) (phosphorylating): SacRon12I_06605.
- D-Glyceraldehyde 3-phosphate <=> Glycerone phosphate (R01015, EC 5.3.1.1). Catalysed by triosephosphate isomerase (TIM): SacRon12I_00555.
- D-Glyceraldehyde 3-phosphate + Glycerone phosphate => D-Fructose 1,6-bisphosphate. D-Fructose 1,6-bisphosphate <=> Glycerone phosphate + D-Glyceraldehyde 3-phosphate (R01068, EC 4.1.2.13). Catalysed by fructose-bisphosphate aldolase, class I: SacRon12I_02060.
- D-Erythrose 4-phosphate + Glycerone phosphate => Sedoheptulose 1,7-bisphosphate. Sedoheptulose 1,7-bisphosphate <=> Glycerone phosphate + D-Erythrose 4-phosphate (R01829, EC 4.1.2.13). Catalysed by fructose-bisphosphate aldolase, class I: SacRon12I_02060.

[Modules complete in this genome]
- CAM (Crassulacean acid metabolism), dark (M00168)
